# Metabolic pathways - Durio zibethinus (durian) (part 9 of 14)
KEGG pathway dzi01100
Organism: Durio zibethinus (durian) (Eukaryotes > Plants > Eudicots > Mallow family)
Genes are placed on KEGG's reference pathway by orthology. The organism may not use every step.

[Further reactions]
Malonyl-CoA <=> Very-long-chain 3-oxoacyl-CoA. Very-long-chain acyl-CoA + Malonyl-CoA <=> Very-long-chain 3-oxoacyl-CoA + CO2 + CoA (R10825, EC 2.3.1.199). Catalysed by 3-ketoacyl-CoA synthase: 111282125, 111282481, 111284803, 111285648, 111286472, 111286792, 111287419, 111290220, 111291578, 111291687, 111295342, 111296842, 111297163, 111297183, 111299069, KCS15 (111301978), 111302175, 111303244, 111304138, 111304313, 111304875, 111306675, 111307358, KCS7 (111308266), 111308857, 111309818, 111309825, 111310091, 111312721, 111313978, 111315345, 111317804.
Acetoacetyl-CoA <=> (S)-3-Hydroxybutanoyl-CoA. (S)-3-Hydroxybutanoyl-CoA + NADP+ <=> Acetoacetyl-CoA + NADPH + H+ (R01976, EC 1.1.1.157). Catalysed by 3-hydroxybutyryl-CoA dehydrogenase: 111288261.
beta-Sitosterol <=> Stigmasterol. beta-Sitosterol + NADPH + H+ + Oxygen <=> Stigmasterol + NADP+ + 2 H2O (R07489, EC 1.14.19.41). Catalysed by sterol 22-desaturase: 111280976, 111318668.
Episterol <=> 5,7,24(28)-Ergostatrienol. Episterol + 2 Ferrocytochrome b5 + Oxygen + 2 H+ <=> 5,7,24(28)-Ergostatrienol + 2 Ferricytochrome b5 + 2 H2O (R07505). Catalysed by Delta7-sterol 5-desaturase: 111305756, 111305757.
24-Methylenecholesterol <=> 24-epi-Campesterol. 24-Methylenecholesterol + NADPH + H+ <=> 24-epi-Campesterol + NADP+ (R11096, EC 1.3.1.-). Catalysed by Delta24-sterol reductase: 111283131, 111317559.
24-epi-Campesterol <=> Brassicasterol. 24-epi-Campesterol + NADPH + H+ + Oxygen <=> Brassicasterol + NADP+ + 2 H2O (R11097, EC 1.14.19.41). Catalysed by sterol 22-desaturase: 111280976, 111318668.
Carnosine <=> beta-Alanyl-N(pi)-methyl-L-histidine. S-Adenosyl-L-methionine + Carnosine <=> S-Adenosyl-L-homocysteine + beta-Alanyl-N(pi)-methyl-L-histidine (R02144, EC 2.1.1.22). Catalysed by carnosine N-methyltransferase: 111305660, 111314583.
Methylmalonate <=> (R)-Methylmalonyl-CoA. Methylmalonate + CoA + ATP <=> (R)-Methylmalonyl-CoA + AMP + Diphosphate (R03383, EC 6.2.1.-). Catalysed by malonyl-CoA/methylmalonyl-CoA synthetase: AAE13 (111278937).
Propanoyl-CoA <=> 2-Methylacetoacetyl-CoA. Propanoyl-CoA + Acetyl-CoA <=> CoA + 2-Methylacetoacetyl-CoA (R00927, EC 2.3.1.16). Catalysed by acetyl-CoA acyltransferase 1: 111279952, 111283804, 111289112, 111305385, 111307895.
Propanoyl-CoA <=> Enzyme N6-(S-propyldihydrolipoyl)lysine. Propanoyl-CoA + Enzyme N6-(dihydrolipoyl)lysine <=> CoA + Enzyme N6-(S-propyldihydrolipoyl)lysine (R10998, EC 2.3.1.168). Catalysed by 2-oxoisovalerate dehydrogenase E2 component (dihydrolipoyl transacylase): BCE2.
2,5-Dichloro-4-oxohex-2-enedioate <=> 2,5-Dichloro-carboxymethylenebut-2-en-4-olide. 2,5-Dichloro-carboxymethylenebut-2-en-4-olide + H2O <=> 2,5-Dichloro-4-oxohex-2-enedioate (R06835, EC 3.1.1.45). Catalysed by carboxymethylenebutenolidase: 111279275, 111283391, 111314562.
L-Glutamate <=> L-Glutamine. L-Glutamine + H2O <=> L-Glutamate + Ammonia (R00256, EC 6.3.5.5). Catalysed by carbamoyl-phosphate synthase large subunit: 111275864, 111301700; carbamoyl-phosphate synthase small subunit: 111299790, 111300644, 111316089.
2-Oxoglutaramate <=> 2-Oxoglutarate. 2-Oxoglutaramate + H2O <=> 2-Oxoglutarate + Ammonia (R00269, EC 3.5.1.3). Catalysed by omega-amidase: 111285979, 111299237, 111303000.
2-Oxoglutarate <=> L-Glutamate. 2 L-Glutamate + NAD+ <=> L-Glutamine + 2-Oxoglutarate + NADH + H+ (R00093, EC 1.4.1.14). Catalysed by glutamate synthase (NADH): 111280486, GLT1 (111289287), 111309227.
L-Glutamate <=> (S)-1-Pyrroline-5-carboxylate. (S)-1-Pyrroline-5-carboxylate + NAD+ + 2 H2O <=> L-Glutamate + NADH + H+ (R00707, EC 1.2.1.88). Catalysed by 1-pyrroline-5-carboxylate dehydrogenase: ALDH12A1.
2-Oxoglutarate <=> L-Glutamate. L-Glutamate + NAD+ + H2O <=> 2-Oxoglutarate + Ammonia + NADH + H+ (R00243, EC 1.4.1.3). Catalysed by glutamate dehydrogenase (NAD(P)+): 111277247, 111285469, 111290328, 111297123, 111314379.
Glyoxylate <=> Glycolate. Glycolate + NADP+ <=> Glyoxylate + NADPH + H+ (R00465, EC 1.1.1.79). Catalysed by glyoxylate/hydroxypyruvate reductase: 111290024, 111304648, 111305921, 111305922; glyoxylate/succinic semialdehyde reductase: 111281325, 111305509, 111314477.
(4R)-4-Hydroxy-2-oxoglutarate <=> L-erythro-4-Hydroxyglutamate. L-erythro-4-Hydroxyglutamate + 2-Oxoglutarate <=> (4R)-4-Hydroxy-2-oxoglutarate + L-Glutamate (R05052, EC 2.6.1.1). Catalysed by aspartate aminotransferase, chloroplastic: ASP5, 111302861; aspartate aminotransferase, cytoplasmic: 111284590, 111299111, 111302930, 111302931, 111303202, 111309580; aspartate aminotransferase, mitochondrial: 111299691, 111307634.
L-erythro-4-Hydroxyglutamate <=> L-1-Pyrroline-3-hydroxy-5-carboxylate. L-1-Pyrroline-3-hydroxy-5-carboxylate + NAD+ + 2 H2O <=> L-erythro-4-Hydroxyglutamate + NADH + H+ (R04444, EC 1.2.1.88). Catalysed by 1-pyrroline-5-carboxylate dehydrogenase: ALDH12A1.
L-erythro-4-Hydroxyglutamate <=> L-1-Pyrroline-3-hydroxy-5-carboxylate. L-1-Pyrroline-3-hydroxy-5-carboxylate + NADP+ + 2 H2O <=> L-erythro-4-Hydroxyglutamate + NADPH + H+ (R04445, EC 1.2.1.88). Catalysed by 1-pyrroline-5-carboxylate dehydrogenase: ALDH12A1.
L-erythro-4-Hydroxyglutamate <=> L-4-Hydroxyglutamate semialdehyde. L-erythro-4-Hydroxyglutamate + NADH + H+ <=> L-4-Hydroxyglutamate semialdehyde + NAD+ + H2O (R05051, EC 1.2.1.88). Catalysed by 1-pyrroline-5-carboxylate dehydrogenase: ALDH12A1.
L-Serine + Glyoxylate <=> Glycine + Hydroxypyruvate. L-Serine + Pyruvate <=> Hydroxypyruvate + L-Alanine (R00585, EC 2.6.1.51). Catalysed by alanine-glyoxylate transaminase / serine-glyoxylate transaminase / serine-pyruvate transaminase: 111302022, 111303935.
Pyridoxine <=> Pyridoxine phosphate. ATP + Pyridoxine <=> ADP + Pyridoxine phosphate (R01909, EC 2.7.1.35). Catalysed by pyridoxine kinase: 111305726, 111314654.
Pyridoxine <=> Pyridoxine phosphate. Pyridoxine + Orthophosphate <=> Pyridoxine phosphate + H2O (R01911, EC 3.1.3.74). Catalysed by pyridoxal phosphate phosphatase PHOSPHO2: 111274170, 111274612, 111274613, 111278974, 111280453, 111280520, 111281233, 111302543, 111303128, 111318604.
Glycine <=> L-Threonine. L-Threonine <=> Glycine + Acetaldehyde (R00751, EC 4.1.2.48). Catalysed by threonine aldolase: THA1 (111277127), 111297207.
Hydrogen cyanide + L-Cysteine <=> 3-Cyano-L-alanine. L-Cysteine + Hydrogen cyanide <=> Hydrogen sulfide + 3-Cyano-L-alanine (R03524, EC 4.4.1.9). Catalysed by L-3-cyanoalanine synthase/ cysteine synthase: CYSC1.
3-Cyano-L-alanine <=> L-Aspartate. 3-Cyano-L-alanine + 2 H2O <=> L-Aspartate + Ammonia (R00486, EC 3.5.5.4). Catalysed by beta-cyano-L-alanine hydratase/nitrilase: 111284196, 111302070, NIT4 (111304380), 111311679.
Acetate <=> Acetyl adenylate. ATP + Acetate <=> Diphosphate + Acetyl adenylate (R00316, EC 6.2.1.1). Catalysed by acetyl-CoA synthetase: 111295061, 111310067; acetate/butyrate---CoA ligase: 111279596, AAE7.
Acetyl adenylate <=> Acetyl-CoA. Acetyl adenylate + CoA <=> AMP + Acetyl-CoA (R00236, EC 6.2.1.1). Catalysed by acetyl-CoA synthetase: 111295061, 111310067; acetate/butyrate---CoA ligase: 111279596, AAE7.
Acetaldehyde <=> Acetate. Acetaldehyde + NAD+ + H2O <=> Acetate + NADH + H+ (R00710, EC 1.2.1.3). Catalysed by aldehyde dehydrogenase (NAD+): 111279172, 111283062, 111287532, 111287719, 111289111, 111289911, 111291759, 111298298, 111299735, 111303999, 111306928, 111315650, ALDH3F1, 111317858; aldehyde dehydrogenase family 7 member A1: 111274705, 111281212.
(R)-Lactate <=> Methylglyoxal. (R)-Lactate <=> Methylglyoxal + H2O (R09796, EC 4.2.1.130). Catalysed by D-lactate dehydratase: DJ1D (111305823), 111306104.
Pyruvate <=> (R)-Lactate. (R)-Lactate + 2 Ferricytochrome c <=> Pyruvate + 2 Ferrocytochrome c + 2 H+ (R00197, EC 1.1.2.4). Catalysed by D-lactate dehydrogenase (cytochrome): 111311624.
Acetyl phosphate <=> Acetate. Acetyl phosphate + H2O <=> Acetate + Orthophosphate (R00317, EC 3.6.1.7). Catalysed by acylphosphatase: 111295687, 111297820.
Pyruvate <=> Acetyl-CoA. Pyruvate + CoA + NAD+ <=> Acetyl-CoA + CO2 + NADH + H+ (R00209, EC 1.2.1.104). Catalysed by pyruvate dehydrogenase E1 component subunit alpha: 111282442, 111304882, 111317826; pyruvate dehydrogenase E1 component subunit beta: 111274846, 111280989, 111282390, 111289495, 111318438; dihydrolipoyl dehydrogenase: 111280077, 111280178, 111306914, MTLPD2; pyruvate dehydrogenase E2 component (dihydrolipoyllysine-residue acetyltransferase): 111274658, EMB3003 (111276726), 111278997, 111280456, 111282345, LTA3 (111293569), 111297690, LTA2 (111318387).
Pyruvate <=> (S)-Lactate. (S)-Lactate + NAD+ <=> Pyruvate + NADH + H+ (R00703, EC 1.1.1.27). Catalysed by L-lactate dehydrogenase: 111290053, 111315299.
Pyruvate <=> L-Cysteine. L-Cysteine + H2O <=> Hydrogen sulfide + Pyruvate + Ammonia (R00782, EC 4.4.1.13, 4.4.1.28). Catalysed by cysteine-S-conjugate beta-lyase: CBL; L-cysteine desulfhydrase: 111295641, 111314027.
L-Cystine <=> Thiocysteine. L-Cystine + H2O <=> Pyruvate + Ammonia + Thiocysteine (R02408, EC 4.4.1.13). Catalysed by cysteine-S-conjugate beta-lyase: CBL.
L-Cysteate <=> 3-Sulfopyruvate. L-Cysteate + 2-Oxoglutarate <=> 3-Sulfopyruvate + L-Glutamate (R02433, EC 2.6.1.1). Catalysed by aspartate aminotransferase, chloroplastic: ASP5, 111302861; aspartate aminotransferase, cytoplasmic: 111284590, 111299111, 111302930, 111302931, 111303202, 111309580; aspartate aminotransferase, mitochondrial: 111299691, 111307634.
Pyruvate <=> Mercaptopyruvate. Mercaptopyruvate + Thioredoxin <=> Hydrogen sulfide + Pyruvate + Thioredoxin disulfide (R03105, EC 2.8.1.2). Catalysed by thiosulfate/3-mercaptopyruvate sulfurtransferase: 111276070, 111298928.
D-Cysteine <=> Pyruvate. D-Cysteine + H2O <=> Hydrogen sulfide + Ammonia + Pyruvate (R01874, EC 4.4.1.15). Catalysed by D-cysteine desulfhydrase: D-CDES (111282402), 111282800.
3-Sulfinylpyruvate <=> 3-Sulfino-L-alanine. 3-Sulfino-L-alanine + 2-Oxoglutarate <=> 3-Sulfinylpyruvate + L-Glutamate (R02619, EC 2.6.1.1). Catalysed by aspartate aminotransferase, chloroplastic: ASP5, 111302861; aspartate aminotransferase, cytoplasmic: 111284590, 111299111, 111302930, 111302931, 111303202, 111309580; aspartate aminotransferase, mitochondrial: 111299691, 111307634.
L-Cysteine + [Enzyme]-cysteine <=> [Enzyme]-S-sulfanylcysteine. [Enzyme]-cysteine + L-Cysteine <=> [Enzyme]-S-sulfanylcysteine + L-Alanine (R07460, EC 2.8.1.7). Catalysed by cysteine desulfurase: 111293474, 111299913.
3-Sulfino-L-alanine <=> Hypotaurine. 3-Sulfino-L-alanine <=> Hypotaurine + CO2 (R02466, EC 4.1.1.15). Catalysed by glutamate decarboxylase: 111281776, 111288299, 111289498, 111290919, 111311613, 111318129.
Taurine <=> L-Cysteate. L-Cysteate <=> Taurine + CO2 (R01682, EC 4.1.1.15). Catalysed by glutamate decarboxylase: 111281776, 111288299, 111289498, 111290919, 111311613, 111318129.
Hypotaurine <=> Taurine. Hypotaurine + NADPH + H+ + Oxygen <=> Taurine + NADP+ + H2O (R12959, EC 1.8.1.-). Catalysed by dimethylaniline monooxygenase (N-oxide forming) / hypotaurine monooxygenase: 111282561, 111284398, 111285687, 111286473, 111302557, 111304153, 111308697.
Mercaptopyruvate <=> L-Cysteine. L-Cysteine + 2-Oxoglutarate <=> Mercaptopyruvate + Glutamate (R00896, EC 2.6.1.1). Catalysed by aspartate aminotransferase, chloroplastic: ASP5, 111302861; aspartate aminotransferase, cytoplasmic: 111284590, 111299111, 111302930, 111302931, 111303202, 111309580; aspartate aminotransferase, mitochondrial: 111299691, 111307634.
Phosphoenolpyruvate <=> Pyruvate. Nucleoside triphosphate + Pyruvate <=> NDP + Phosphoenolpyruvate (R02320, EC 2.7.1.40). Catalysed by pyruvate kinase: PKP3, 111277075, PKP-ALPHA, 111282081, 111283479, 111289869, 111289913, 111294602, 111295091, 111295673, 111296061, 111296470, 111296610, 111301797, 111302802, 111306673, 111309033, 111309182, 111309601, 111310379, 111311768.
Oxaloacetate <=> L-Aspartate. L-Aspartate + H2O + Oxygen <=> Oxaloacetate + Ammonia + Hydrogen peroxide (R00357, EC 1.4.3.16). Catalysed by L-aspartate oxidase: 111292104, 111316636.
Glyoxylate <=> Glycolate. Glycolate + NAD+ <=> Glyoxylate + NADH + H+ (R00717, EC 1.1.1.29). Catalysed by glycerate dehydrogenase: HPR, 111317662.
2-Oxoglutarate <=> Succinyl-CoA. 2-Oxoglutarate + CoA + NAD+ <=> Succinyl-CoA + CO2 + NADH + H+ (R08549, EC 1.2.1.105). Catalysed by 2-oxoglutarate dehydrogenase E1 component: 111296364, 111310230; dihydrolipoyl dehydrogenase: 111280077, 111280178, 111306914, MTLPD2; 2-oxoglutarate dehydrogenase E2 component (dihydrolipoamide succinyltransferase): 111275208, 111275661, 111287310, 111288844, 111301589, 111301590.
trans,trans-Farnesyl diphosphate <=> delta-Cadinene. trans,trans-Farnesyl diphosphate <=> delta-Cadinene + Diphosphate (R02311, EC 4.2.3.13). Catalysed by (+)-delta-cadinene synthase: 111276466, 111302285.
trans,trans-Farnesyl diphosphate <=> Squalene. 2 trans,trans-Farnesyl diphosphate + NADPH + H+ <=> Squalene + 2 Diphosphate + NADP+ (R06223, EC 2.5.1.21). Catalysed by farnesyl-diphosphate farnesyltransferase: 111281998, 111297181, 111308825.
trans,trans-Farnesyl diphosphate <=> Nerolidol. trans,trans-Farnesyl diphosphate + H2O <=> Nerolidol + Diphosphate (R08374, EC 4.2.3.48). Catalysed by (3S,6E)-nerolidol synthase: 111281010, 111318783.
Lanosterol <=> 4,4-Dimethyl-5alpha-cholesta-8,14,24-trien-3beta-ol. Lanosterol + 6 Reduced ferredoxin + 6 H+ + 3 Oxygen <=> 4,4-Dimethyl-5alpha-cholesta-8,14,24-trien-3beta-ol + Formate + 6 Oxidized ferredoxin + 4 H2O (R12323, EC 1.14.15.36). Catalysed by sterol 14alpha-demethylase: 111290770, 111309322.
Zymosterol <=> 5alpha-Cholesta-7,24-dien-3beta-ol (R04804, EC 5.3.3.5). Catalysed by cholestenol Delta-isomerase: HYD1.
Desmosterol <=> Cholesterol. Cholesterol + NADP+ <=> Desmosterol + H+ + NADPH (R01457, EC 1.3.1.72). Catalysed by Delta24-sterol reductase: 111283131, 111317559.
7-Dehydrodesmosterol <=> 7-Dehydrocholesterol. 7-Dehydrodesmosterol + NADPH + H+ <=> 7-Dehydrocholesterol + NADP+ (R07507, EC 1.3.1.72). Catalysed by Delta24-sterol reductase: 111283131, 111317559.
Lathosterol <=> 5alpha-Cholesta-7,24-dien-3beta-ol. Lathosterol + NADP+ <=> 5alpha-Cholesta-7,24-dien-3beta-ol + NADPH + H+ (R05703, EC 1.3.1.72). Catalysed by Delta24-sterol reductase: 111283131, 111317559.
2-Methylpropanoyl-CoA <=> 2-Methylprop-2-enoyl-CoA. 2-Methylpropanoyl-CoA + Acceptor <=> 2-Methylprop-2-enoyl-CoA + Reduced acceptor (R02661, EC 1.3.8.7). Catalysed by acyl-CoA dehydrogenase: IBR3.
2-Methylprop-2-enoyl-CoA <=> (S)-3-Hydroxyisobutyryl-CoA. 2-Methylprop-2-enoyl-CoA + H2O <=> (S)-3-Hydroxyisobutyryl-CoA (R04224, EC 4.2.1.17). Catalysed by enoyl-CoA hydratase: ECHIA.
(S)-3-Hydroxyisobutyryl-CoA <=> (S)-3-Hydroxyisobutyrate. (S)-3-Hydroxyisobutyryl-CoA + H2O <=> CoA + (S)-3-Hydroxyisobutyrate (R05064, EC 3.1.2.4). Catalysed by 3-hydroxyisobutyryl-CoA hydrolase: 111284690, 111284701, 111299080, 111303230, 111305650, 111308396, 111310413, 111313757.
(S)-3-Hydroxyisobutyrate <=> (S)-Methylmalonate semialdehyde. (S)-3-Hydroxyisobutyrate + NAD+ <=> (S)-Methylmalonate semialdehyde + NADH + H+ (R05066, EC 1.1.1.31). Catalysed by 3-hydroxyisobutyrate dehydrogenase: 111303167, 111308267; 3-hydroxyisobutyrate/3-hydroxypropionate dehydrogenase: 111275382.
(S)-Methylmalonate semialdehyde <=> Propanoyl-CoA. (S)-Methylmalonate semialdehyde + CoA + NAD+ <=> Propanoyl-CoA + CO2 + NADH + H+ (R00935, EC 1.2.1.27). Catalysed by malonate-semialdehyde dehydrogenase (acetylating) / methylmalonate-semialdehyde dehydrogenase: 111281824, 111283137, 111291869, 111317012.
(S)-Methylmalonate semialdehyde <=> Methylmalonate. (S)-Methylmalonate semialdehyde + NAD+ + H2O <=> Methylmalonate + NADH + H+ (R03869, EC 1.2.1.3). Catalysed by aldehyde dehydrogenase (NAD+): 111279172, 111283062, 111287532, 111287719, 111289111, 111289911, 111291759, 111298298, 111299735, 111303999, 111306928, 111315650, ALDH3F1, 111317858; aldehyde dehydrogenase family 7 member A1: 111274705, 111281212.
2-Methylpropanoyl-CoA <=> [Dihydrolipoyllysine-residue (2-methylpropanoyl)transferase] S-(2-methylpropanoyl)dihydrolipoyllysine. 2-Methylpropanoyl-CoA + Enzyme N6-(dihydrolipoyl)lysine <=> CoA + [Dihydrolipoyllysine-residue (2-methylpropanoyl)transferase] S-(2-methylpropanoyl)dihydrolipoyllysine (R02662, EC 2.3.1.168). Catalysed by 2-oxoisovalerate dehydrogenase E2 component (dihydrolipoyl transacylase): BCE2.
(9Z,12Z,15Z)-Octadecatrienoic acid <=> Phosphatidylcholine. Phosphatidylcholine + H2O <=> 1-Acyl-sn-glycero-3-phosphocholine + (9Z,12Z,15Z)-Octadecatrienoic acid (R07859, EC 3.1.1.4). Catalysed by secretory phospholipase A2: PLA2-ALPHA (111304281); TAG lipase / steryl ester hydrolase / phospholipase A2 / LPA acyltransferase: 111293824, 111293825.
Phosphatidylcholine <=> Phosphatidate. Phosphatidylcholine + H2O <=> Phosphatidate + Choline (R01310, EC 3.1.4.4). Catalysed by phospholipase D1/2: PLDALPHA2 (111274439), PLDEPSILON (111274622), 111277347, 111277605, 111280725, 111285185, 111285925, 111285927, 111291372, PLDDELTA (111291989), 111292966, 111304657, 111308893, 111312850, 111313818; phospholipase D3/4: 111284869.
(9Z,12Z,15Z)-Octadecatrienoic acid <=> Phosphatidylcholine. Phosphatidylcholine + H2O <=> 2-Acyl-sn-glycero-3-phosphocholine + (9Z,12Z,15Z)-Octadecatrienoic acid (R07860, EC 3.1.1.32). Catalysed by phospholipase A1: 111305847, 111313258, 111313259; phospholipase A1: 111274805, 111280449, LCAT3 (111296670).
Phenylpyruvate <=> 2-Hydroxyphenylacetate. Phenylpyruvate + Oxygen <=> 2-Hydroxyphenylacetate + CO2 (R01372, EC 1.13.11.27). Catalysed by 4-hydroxyphenylpyruvate dioxygenase: 111283332.
Phenylpyruvate <=> 2-Hydroxy-3-phenylpropenoate (R01378, EC 5.3.2.1). Catalysed by phenylpyruvate tautomerase: 111295008, 111295499, 111304280, 111312093.
2-Phenylacetamide <=> Phenylacetic acid. 2-Phenylacetamide + H2O <=> Phenylacetic acid + Ammonia (R02540, EC 3.5.1.4). Catalysed by amidase: 111277282, 111277284, 111277285, 111277286, 111297198, 111298736, 111308010.
3-Fumarylpyruvate <=> Fumarate + Pyruvate. 3-Fumarylpyruvate + H2O <=> Fumarate + Pyruvate (R01085, EC 3.7.1.5). Catalysed by acylpyruvate hydrolase: 111280064, 111307168.
L-Phenylalanine <=> Phenethylamine. L-Phenylalanine <=> Phenethylamine + CO2 (R00699, EC 4.1.1.28). Catalysed by aromatic-L-amino-acid/L-tryptophan decarboxylase: 111282679, 111286961, 111294646, 111297134, AAS, 111306300, 111306301, 111306582, 111308429.
L-Tyrosine + 3,4-Dihydroxy-L-phenylalanine <=> Dopaquinone. 3,4-Dihydroxy-L-phenylalanine + L-Tyrosine + Oxygen <=> Dopaquinone + 3,4-Dihydroxy-L-phenylalanine + H2O (R02078, EC 1.10.3.1). Catalysed by polyphenol oxidase: 111278202, 111278203, 111282397, 111286844, 111308257, 111318757.
3-(4-Hydroxyphenyl)pyruvate <=> 2-Hydroxy-3-(4-hydroxyphenyl)propenoate (R03342, EC 5.3.2.1). Catalysed by phenylpyruvate tautomerase: 111295008, 111295499, 111304280, 111312093.
L-Phenylalanine <=> N-Hydroxy-L-phenylalanine. L-Phenylalanine + Oxygen + [Reduced NADPH---hemoprotein reductase] <=> N-Hydroxy-L-phenylalanine + [Oxidized NADPH---hemoprotein reductase] + H2O (R09579, EC 1.14.14.40). Catalysed by phenylalanine N-monooxygenase: 111296525, 111296568, 111296751, CYP79A2 (111309678), 111309679.
N-Hydroxy-L-phenylalanine <=> N,N-Dihydroxy-L-phenylalanine. N-Hydroxy-L-phenylalanine + Oxygen + [Reduced NADPH---hemoprotein reductase] <=> N,N-Dihydroxy-L-phenylalanine + [Oxidized NADPH---hemoprotein reductase] + H2O (R09580, EC 1.14.14.40). Catalysed by phenylalanine N-monooxygenase: 111296525, 111296568, 111296751, CYP79A2, 111309679.
N,N-Dihydroxy-L-phenylalanine <=> (E)-Phenylacetaldoxime. N,N-Dihydroxy-L-phenylalanine <=> (E)-Phenylacetaldoxime + CO2 + H2O (R09581, EC 1.14.14.40). Catalysed by phenylalanine N-monooxygenase: 111296525, 111296568, 111296751, CYP79A2, 111309679.
Mandelonitrile <=> Hydrogen cyanide. Mandelonitrile <=> Hydrogen cyanide + Benzaldehyde (R01767, EC 4.1.2.10). Catalysed by (R)-mandelonitrile lyase: 111280688.
Mandelonitrile <=> Prunasin. Prunasin + H2O <=> Mandelonitrile + D-Glucose (R02558, EC 3.2.1.21). Catalysed by beta-glucosidase: BGLU41 (111275745), 111276820, 111290959, 111314123, BGLU40 (111318270), 111318271; beta-glucosidase: 111277028, 111277804, 111285011, 111285248, 111285895, 111294094, 111295127, 111296009, 111303724, 111303852, 111309915; beta-glucosidase: 111274885, 111274938, 111275168, 111275170, 111278021, 111289254, BGLU43 (111290180), 111301938, 111302307, 111305728.
Prunasin <=> Amygdalin. Prunasin + D-Glucose <=> Amygdalin + H2O (R02985, EC 3.2.1.21). Catalysed by beta-glucosidase: BGLU41, 111276820, 111290959, 111314123, BGLU40, 111318271; beta-glucosidase: 111277028, 111277804, 111285011, 111285248, 111285895, 111294094, 111295127, 111296009, 111303724, 111303852, 111309915; beta-glucosidase: 111274885, 111274938, 111275168, 111275170, 111278021, 111289254, BGLU43, 111301938, 111302307, 111305728.
Caffeate <=> Caffeoyl-CoA. ATP + Caffeate + CoA <=> AMP + Diphosphate + Caffeoyl-CoA (R01943, EC 6.2.1.12). Catalysed by 4-coumarate--CoA ligase: 111274763, 111277733, 111279044, 111280909, 111281047, 111284840, 111285230, 111286142, 111291061, 111294030, 111301477, 111303426, 111303525, 111315901, 111317475, ACOS5.
Caffeoyl-CoA <=> Eriodictyol chalcone. Caffeoyl-CoA + 3 Malonyl-CoA <=> Eriodictyol chalcone + 4 CoA + 3 CO2 (R07988, EC 2.3.1.74). Catalysed by chalcone synthase: 111279241, 111287132, 111299476, 111307301, 111311501, 111315869.
Eriodictyol <=> Taxifolin. Eriodictyol + 2-Oxoglutarate + Oxygen <=> Taxifolin + Succinate + CO2 (R03640, EC 1.14.11.9). Catalysed by naringenin 3-dioxygenase: 111292793, 111316263.
Taxifolin <=> Quercetin. Taxifolin + 2-Oxoglutarate + Oxygen <=> Quercetin + Succinate + CO2 + H2O (R02160, EC 1.14.20.6). Catalysed by flavonol synthase: FLS1 (111275455), 111314969.
Isoquercitrin <=> Rutin. Isoquercitrin + UDP-L-rhamnose <=> Rutin + UDP (R04900, EC 2.4.1.159). Catalysed by flavonol-3-O-glucoside L-rhamnosyltransferase: 111313488.
Quercetin <=> Isoquercitrin. Isoquercitrin + H2O <=> Quercetin + beta-D-Glucose (R13065, EC 3.2.1.21). Catalysed by beta-glucosidase: 111277028, 111277804, 111285011, 111285248, 111285895, 111294094, 111295127, 111296009, 111303724, 111303852, 111309915; beta-glucosidase: 111274885, 111274938, 111275168, 111275170, 111278021, 111289254, BGLU43, 111301938, 111302307, 111305728.
Taxifolin <=> Dihydrokaempferol. Dihydrokaempferol + [Reduced NADPH---hemoprotein reductase] + Oxygen <=> Taxifolin + [Oxidized NADPH---hemoprotein reductase] + H2O (R03124, EC 1.14.14.82). Catalysed by flavonoid 3'-monooxygenase: 111289514, 111290609, 111303535.
Dihydrokaempferol <=> cis-3,4-Leucopelargonidin. cis-3,4-Leucopelargonidin + 2-Oxoglutarate + Oxygen <=> Dihydrokaempferol + Succinate + CO2 + H2O (R06540, EC 1.14.20.4). Catalysed by anthocyanidin synthase: 111286882, 111289745, 111315491.
Caffeate <=> Ferulate. S-Adenosyl-L-methionine + Caffeate <=> S-Adenosyl-L-homocysteine + Ferulate (R03366, EC 2.1.1.68). Catalysed by caffeic acid 3-O-methyltransferase / acetylserotonin O-methyltransferase / flavone 3'-O-methyltransferase: 111277023, 111277024, 111279472, 111279932, OMT1, 111294125, 111295573, 111296804, 111297033, 111298242, 111302720, 111302721.
Ferulate <=> Feruloyl-CoA. ATP + Ferulate + CoA <=> AMP + Diphosphate + Feruloyl-CoA (R02194, EC 6.2.1.12). Catalysed by 4-coumarate--CoA ligase: 111274763, 111277733, 111279044, 111280909, 111281047, 111284840, 111285230, 111286142, 111291061, 111294030, 111301477, 111303426, 111303525, 111315901, 111317475, ACOS5.
5-Hydroxyferuloyl-CoA <=> 5-Hydroxyconiferaldehyde. 5-Hydroxyferuloyl-CoA + NADPH + H+ <=> 5-Hydroxyconiferaldehyde + CoA + NADP+ (R06569, EC 1.2.1.44). Catalysed by cinnamoyl-CoA reductase: 111274390, 111278784, 111280911, 111281115, 111286140, 111296144, 111302725.
5-Hydroxyferuloyl-CoA <=> Sinapoyl-CoA. 5-Hydroxyferuloyl-CoA + S-Adenosyl-L-methionine <=> Sinapoyl-CoA + S-Adenosyl-L-homocysteine (R06578, EC 2.1.1.104). Catalysed by caffeoyl-CoA O-methyltransferase: 111282216, 111282333, 111284990, 111288091, 111288157, 111296165, 111299150, 111300742, 111307256, 111308951, 111317993.
Sinapoyl-CoA <=> Sinapoyl aldehyde. Sinapoyl aldehyde + CoA + NADP+ <=> Sinapoyl-CoA + NADPH + H+ (R02220, EC 1.2.1.44). Catalysed by cinnamoyl-CoA reductase: 111274390, 111278784, 111280911, 111281115, 111286140, 111296144, 111302725.
Ferulate <=> 5-Hydroxyferulic acid. Ferulate + NADPH + H+ + Oxygen <=> 5-Hydroxyferulic acid + NADP+ + H2O (R07440, EC 1.14.13.-). Catalysed by ferulate-5-hydroxylase: 111291905, 111300806, 111308820, 111317224.
5-Hydroxyferulic acid <=> Sinapate. S-Adenosyl-L-methionine + 5-Hydroxyferulic acid <=> S-Adenosyl-L-homocysteine + Sinapate (R02379, EC 2.1.1.68). Catalysed by caffeic acid 3-O-methyltransferase / acetylserotonin O-methyltransferase / flavone 3'-O-methyltransferase: 111277023, 111277024, 111279472, 111279932, OMT1, 111294125, 111295573, 111296804, 111297033, 111298242, 111302720, 111302721.
Sinapate <=> Sinapoyl-CoA. ATP + Sinapate + CoA <=> AMP + Diphosphate + Sinapoyl-CoA (R02221, EC 6.2.1.12). Catalysed by 4-coumarate--CoA ligase: 111274763, 111277733, 111279044, 111280909, 111281047, 111284840, 111285230, 111286142, 111291061, 111294030, 111301477, 111303426, 111303525, 111315901, 111317475, ACOS5.
5-Hydroxyferulic acid <=> 5-Hydroxyferuloyl-CoA. 5-Hydroxyferulic acid + CoA + ATP <=> 5-Hydroxyferuloyl-CoA + AMP + Diphosphate (R06583, EC 6.2.1.12). Catalysed by 4-coumarate--CoA ligase: 111274763, 111277733, 111279044, 111280909, 111281047, 111284840, 111285230, 111286142, 111291061, 111294030, 111301477, 111303426, 111303525, 111315901, 111317475, ACOS5.
4-Coumaryl alcohol <=> p-Hydroxyphenyl lignin (R04007, EC 1.11.1.7). Catalysed by peroxidase: 111274525, PRXR1 (111275194), 111275195, 111276611, 111276997, 111277415, 111278478, 111279870, 111280008, 111280537, 111281470, 111282364, 111282471, 111283076, 111284369, 111284571, 111284872, 111285069, 111285639, 111285653, 111285680, RHS18 (111285911), 111286122, 111287577, 111287608, 111287613, 111287764, 111288037, 111288124, 111288270, 111290243, 111290518, 111291695, 111291984, 111292073, 111292610, 111292614, 111292625, 111292660, 111292679, 111293477, 111294182, 111295290, 111296160, 111297732, 111298347, 111298573, 111298597, 111299045, 111299575, 111299997, 111300167, 111300720, 111301897, 111302385, 111302386, 111304021, 111304025, 111307209, 111307210, 111307212, 111307213, 111307214, 111307215, 111307216, 111307218, 111307219, 111307220, 111307445, 111307446, 111307447, 111307464, 111307638, 111307639, 111307640, 111308074, 111308192, 111308273, 111308363, 111308365, 111308367, 111308368, 111308483, 111309670, 111310014, 111310917, 111311043, 111311425, 111314039, 111314189, 111314798, 111315014, 111315889, 111315890, 111315950, 111316982, 111317211, 111317409, 111317533, 111317534, 111317535, 111317560, 111317561; peroxiredoxin 6: 111279845, 111279846, 111294981, 111295009.
5-O-Caffeoylshikimic acid <=> Caffeate. 5-O-Caffeoylshikimic acid + H2O <=> Caffeate + Shikimate (R10701, EC 3.1.1.-). Catalysed by caffeoylshikimate esterase: 111274117, 111296902, 111305062, 111305745, 111310247, 111313402, 111314704, 111317385.
Coniferyl alcohol <=> Guaiacyl lignin (R02596, EC 1.11.1.7). Catalysed by peroxidase: 111274525, PRXR1, 111275195, 111276611, 111276997, 111277415, 111278478, 111279870, 111280008, 111280537, 111281470, 111282364, 111282471, 111283076, 111284369, 111284571, 111284872, 111285069, 111285639, 111285653, 111285680, RHS18, 111286122, 111287577, 111287608, 111287613, 111287764, 111288037, 111288124, 111288270, 111290243, 111290518, 111291695, 111291984, 111292073, 111292610, 111292614, 111292625, 111292660, 111292679, 111293477, 111294182, 111295290, 111296160, 111297732, 111298347, 111298573, 111298597, 111299045, 111299575, 111299997, 111300167, 111300720, 111301897, 111302385, 111302386, 111304021, 111304025, 111307209, 111307210, 111307212, 111307213, 111307214, 111307215, 111307216, 111307218, 111307219, 111307220, 111307445, 111307446, 111307447, 111307464, 111307638, 111307639, 111307640, 111308074, 111308192, 111308273, 111308363, 111308365, 111308367, 111308368, 111308483, 111309670, 111310014, 111310917, 111311043, 111311425, 111314039, 111314189, 111314798, 111315014, 111315889, 111315890, 111315950, 111316982, 111317211, 111317409, 111317533, 111317534, 111317535, 111317560, 111317561; peroxiredoxin 6: 111279845, 111279846, 111294981, 111295009.
